# Degradation of aromatic compounds - Hoeflea sp. IMCC20628
KEGG pathway hoe01220
Organism: Hoeflea sp. IMCC20628 (Prokaryotes > Bacteria > Alphaproteobacteria > Hoeflea)
Projected from a reference pathway through KEGG orthologs, so not all of it need apply to this organism.
Class: Pathway map

Reactions:
2-Hydroxymuconate <=> gamma-Oxalocrotonate (R03966, EC 5.3.2.6). Catalysed by 4-oxalocrotonate tautomerase: IMCC20628_03323.
2-Hydroxy-5-methyl-cis,cis-muconate <=> 2-Oxo-5-methyl-cis-muconate (R05389, EC 5.3.2.6). Catalysed by 4-oxalocrotonate tautomerase: IMCC20628_03323.
trans-3-Hydroxycinnamate => trans-2,3-Dihydroxycinnamate. trans-3-Hydroxycinnamate + Oxygen + NADH + H+ <=> trans-2,3-Dihydroxycinnamate + H2O + NAD+ (R06787, EC 1.14.13.127). Catalysed by 3-(3-hydroxy-phenyl)propionate hydroxylase: IMCC20628_01951.
2-Oxo-2,3-dihydrofuran-5-acetate => 3-Oxoadipate. 2-Oxo-2,3-dihydrofuran-5-acetate + H2O <=> 3-Oxoadipate (R02991, EC 3.1.1.24). Catalysed by 3-oxoadipate enol-lactonase: IMCC20628_00286.
3,4-Dihydroxybenzoate => 3-Carboxy-cis,cis-muconate. 3,4-Dihydroxybenzoate + Oxygen <=> 3-Carboxy-cis,cis-muconate (R01631, EC 1.13.11.3). Catalysed by protocatechuate 3,4-dioxygenase, alpha subunit: IMCC20628_01102; protocatechuate 3,4-dioxygenase, beta subunit: IMCC20628_01103.
3-Carboxy-cis,cis-muconate => 2-Carboxy-2,5-dihydro-5-oxofuran-2-acetate. 2-Carboxy-2,5-dihydro-5-oxofuran-2-acetate <=> 3-Carboxy-cis,cis-muconate (R03307, EC 5.5.1.2). Catalysed by 3-carboxy-cis,cis-muconate cycloisomerase: IMCC20628_01098.
2-Carboxy-2,5-dihydro-5-oxofuran-2-acetate => 2-Oxo-2,3-dihydrofuran-5-acetate. 2-Carboxy-2,5-dihydro-5-oxofuran-2-acetate <=> 2-Oxo-2,3-dihydrofuran-5-acetate + CO2 (R03470, EC 4.1.1.44). Catalysed by 4-carboxymuconolactone decarboxylase: IMCC20628_01104.
4-Hydroxybenzoate => 3,4-Dihydroxybenzoate. 4-Hydroxybenzoate + Oxygen + NADPH + H+ <=> 3,4-Dihydroxybenzoate + NADP+ + H2O (R01298, EC 1.14.13.2). Catalysed by p-hydroxybenzoate 3-monooxygenase: IMCC20628_01097.
3-(3-Hydroxyphenyl)propanoic acid => 3-(2,3-Dihydroxyphenyl)propanoate. 3-(3-Hydroxyphenyl)propanoic acid + Oxygen + NADH + H+ <=> 3-(2,3-Dihydroxyphenyl)propanoate + H2O + NAD+ (R06786, EC 1.14.13.127). Catalysed by 3-(3-hydroxy-phenyl)propionate hydroxylase: IMCC20628_01951.
1-Hydroxymethylnaphthalene => 1-Naphthaldehyde. 1-Hydroxymethylnaphthalene + NAD+ <=> 1-Naphthaldehyde + NADH + H+ (R06917, EC 1.1.1.1). Catalysed by alcohol dehydrogenase: IMCC20628_03853; S-(hydroxymethyl)glutathione dehydrogenase / alcohol dehydrogenase: IMCC20628_02189.
(2-Naphthyl)methanol => 2-Naphthaldehyde. (2-Naphthyl)methanol + NAD+ <=> 2-Naphthaldehyde + NADH + H+ (R06927, EC 1.1.1.1). Catalysed by alcohol dehydrogenase: IMCC20628_03853; S-(hydroxymethyl)glutathione dehydrogenase / alcohol dehydrogenase: IMCC20628_02189.
